ZS_bin_23_pep (JianfengLiu1/Biohydrogen_GEMs_iMeta): Amino acids and related molecules
Organism: an organism or community that the file does not name
8 reactions and 4 genes.
The model file names no subsystems; reactions are grouped by the subsystem or pathway that their identifiers have in BiGG, VMH, KEGG or MetaCyc, so a group may be only a fragment of its pathway.

1. ATPL arginine N phosphotransferase, EC 2.7.3.3
   L-Arginine + ATP ⇌ ADP + L Arginine phosphate + H+  (cytosol)

2. Dihydroxy acid dehydratase  2 3 dihydroxy 3 methylpentanoate
   (R)-2,3-Dihydroxy-3-methylpentanoate → R 2 Oxo 3 methylpentanoate + H2O  (cytosol)
   Genes: ZS_bin_23_GM001067

3. Isoleucine dehydrogenase, EC 1.4.1.20, 1.4.1.9
   H2O + L-Isoleucine + NAD+ ⇌ R 2 Oxo 3 methylpentanoate + H+ + NADH + Ammonium  (cytosol)

4. 3 hydroxyisobutyrate dehydrogenase
   3-Hydroxy-2-methylpropanoate + NAD+ → 2-Methyl-3-oxopropanoate + H+ + NADH  (cytosol)

5. Histidinol phosphate transaminase, EC 2.6.1.9
   L-Glutamate + 3-(Imidazol-4-yl)-2-oxopropyl phosphate ⇌ 2-Oxoglutarate + L-Histidinol phosphate  (cytosol)

6. L methionine S oxide reductase  trdrd, EC 1.8.4.13, 1.8.4.14
   L Methionine S oxide + Reduced thioredoxin → H2O + L-Methionine + Oxidized thioredoxin  (cytosol)
   Genes: ZS_bin_23_GM000344

7. Methylmalonate semialdehyde dehydrogenase  acylating
   CoA + S Methylmalonate semialdehyde + NAD+ → CO2 + NADH + Propanoyl-CoA  (cytosol)
   Genes: ZS_bin_23_GM000863

8. Ornithine carbamoyltransferase, EC 2.1.3.3
   Carbamoyl phosphate + L Ornithine ⇌ L-Citrulline + H+ + Phosphate  (cytosol)
   Genes: ZS_bin_23_GM001121